A KEGG organism pathway
Organism: Enterobacteriaceae bacterium FGI 57 (Prokaryotes > Bacteria > Enterobacteria > unclassified Enterobacteriaceae)
Projected from a reference pathway through KEGG orthologs, so not all of it need apply to this organism.

Reactions:
- di-trans,poly-cis-Undecaprenyl diphosphate => di-trans,poly-cis-Undecaprenyl phosphate. di-trans,poly-cis-Undecaprenyl diphosphate + H2O <=> di-trans,poly-cis-Undecaprenyl phosphate + Orthophosphate (R05627, EC 3.6.1.27). Catalysed by undecaprenyl-diphosphatase: D782_0632; undecaprenyl-diphosphatase: D782_2970.
- UDP-N-acetyl-D-glucosamine + di-trans,poly-cis-Undecaprenyl phosphate => N-Acetyl-alpha-D-glucosaminyl-diphospho-ditrans,octacis-undecaprenol. UDP-N-acetyl-D-glucosamine + di-trans,poly-cis-Undecaprenyl phosphate <=> N-Acetyl-alpha-D-glucosaminyl-diphospho-ditrans,octacis-undecaprenol + UMP (R12859, EC 2.7.8.33). Catalysed by UDP-GlcNAc:undecaprenyl-phosphate/decaprenyl-phosphate GlcNAc-1-phosphate transferase: D782_4369.

This pathway is Teichoic acid biosynthesis - Enterobacteriaceae bacterium FGI 57.
KEGG pathway ebf00552
Class: Metabolism > Glycan biosynthesis and metabolism

Teichoic acids (TAs) are a class of cell surface glycopolymers found in the cell wall of Gram-positive bacteria. They are anionic polymers consisting of glycerol phosphate (GroP) or ribitol phosphate (RboP) repeat units linked by phosphodiester bonds. There are two types of teichoic acids: wall teichoic acid (WTA), which is attached to peptidoglycan by a disaccharide linkage unit, and lipoteichoic acid (LTA), which is attached to the plasma membrane by the Glc-DAG anchor. The repat units of both WTA and LTA may further be modified by glycosyl residues and/or D-alanine esters, generating structural variations.
